A KEGG organism pathway
Organism: Shinella zoogloeoides (Prokaryotes > Bacteria > Alphaproteobacteria > Shinella)
Genes are placed on KEGG's reference pathway by orthology. The organism may not use every step.

Reaction sequence 1 (genes listed for only part of it)
1. Sulfate => Adenylyl sulfate. ATP + Sulfate <=> Diphosphate + Adenylyl sulfate (R00529, EC 2.7.7.4). Catalysed by sulfate adenylyltransferase subunit 1: cysN (K8M09_03995); sulfate adenylyltransferase subunit 2: cysD (K8M09_04000).
2. Adenylyl sulfate => 3'-Phosphoadenylyl sulfate. Reaction R00509. No gene is listed for this step.
3. 3'-Phosphoadenylyl sulfate => Sulfite. Thioredoxin + 3'-Phosphoadenylyl sulfate <=> Thioredoxin disulfide + Sulfite + Adenosine 3',5'-bisphosphate (R02021, EC 1.8.4.8). Catalysed by phosphoadenosine phosphosulfate reductase: K8M09_04005.
4. Sulfite => Hydrogen sulfide. Hydrogen sulfide + 3 NADP+ + 3 H2O <=> Sulfite + 3 NADPH + 3 H+ (R00858, EC 1.8.1.2). Catalysed by sulfite reductase (NADPH) flavoprotein alpha-component: K8M09_17935; sulfite reductase (NADPH) hemoprotein beta-component: K8M09_07775.

Further reactions
* Hydrogen sulfide => L-Cysteine. O-Acetyl-L-serine + Hydrogen sulfide <=> L-Cysteine + Acetate (R00897, EC 2.5.1.47). Catalysed by cysteine synthase: K8M09_06990, cysK (K8M09_19550).

The pathway described above: Sulfur cycle - Shinella zoogloeoides
KEGG pathway szo01320
Class: Pathway map

Modules complete in this genome
* Cysteine biosynthesis, serine => cysteine (M00021)
